Path2Models BMID000000142813: Galactose metabolism
Organism: Borrelia burgdorferi (strain JD1)
5 reactions and 2 genes.
The model assigns no subsystems; reactions are grouped by the KEGG pathway of their KEGG reaction, so a group may be only a fragment of its pathway. Arrows are two-way because the pipeline did not curate directions.

1. ATP:D-tagatose-6-phosphate 1-phosphotransferase, EC 2.7.1.11, 2.7.1.144, 2.7.1.145, 2.7.1.56
   H(+) + D-tagatose 1,6-bisphosphate + ADP <=> ATP + D-tagatofuranose 6-phosphate(2-)  (intracellular)
   Genes: BbuJD1_0727

2. CTP:D-Tagatose 6-phosphate 1-phosphotransferase, EC 2.7.1.11
   2 H(+) + D-tagatose 1,6-bisphosphate + CDP <=> CTP(3-) + D-tagatofuranose 6-phosphate(2-)  (intracellular)
   Genes: BbuJD1_0727

3. UTP:D-Tagatose 6-phosphate 1-phosphotransferase, EC 2.7.1.11
   2 H(+) + D-tagatose 1,6-bisphosphate + UDP <=> UTP (3-) + D-tagatofuranose 6-phosphate(2-)  (intracellular)
   Genes: BbuJD1_0727

4. ITP:D-Tagatose 6-phosphate 1-phosphotransferase, EC 2.7.1.11
   2 H(+) + D-tagatose 1,6-bisphosphate + IDP <=> ITP(3-) + D-tagatofuranose 6-phosphate(2-)  (intracellular)
   Genes: BbuJD1_0727

5. UTP:alpha-D-glucose-1-phosphate uridylyltransferase, EC 2.7.7.9
   H(+) + diphosphate(3-) + UDP-D-glucose(2-) <=> H(+) + UTP (3-) + alpha-D-glucose 1-phosphate(2-)  (intracellular)
   Genes: BbuJD1_0207